One subsystem of AGORA2 Haemophilus influenzae PittEE, a genome-scale metabolic model of Haemophilus influenzae PittEE, version 2.01: 5 reactions and 2 genes.
Reactions are grouped by the subsystem they have in other AGORA2 strains.

1. Thiosulfate Sulfurtransferase, EC 2.8.1.1
   hydrogen cyanide + thiosulfate(2-) <-> proton + Sulfite + thiocyanate  (cytoplasm)
   Genes: Haemophilus_influenzae_PittEE__.RAST.CDS.1758
   MetaNetX MNXR68599

2. AMP,sulfite:(FAD) oxidoreductase, irreversible
   AMP + Flavin adenine dinucleotide oxidized + 2 proton + Sulfite -> 5-adenylyl sulfate(2-) + Flavin adenine dinucleotide reduced  (cytoplasm)

3. sulfite reductase (NADPH2), EC 1.8.1.2
   5 proton + 3 Nicotinamide adenine dinucleotide phosphate - reduced + Sulfite -> 3 Water + Hydrogen sulfide + 3 Nicotinamide adenine dinucleotide phosphate  (cytoplasm)

4. Hydrogen sulfide oxidation
   Hydrogen sulfide + 2 O2 -> 2 proton + sulfate  (cytoplasm)

5. Thioredoxin reductase (EC 1.8.1.9)
   proton + Nicotinamide adenine dinucleotide phosphate - reduced + Oxidized thioredoxin <-> Nicotinamide adenine dinucleotide phosphate + Reduced thioredoxin  (cytoplasm)
   Genes: Haemophilus_influenzae_PittEE__.RAST.CDS.1262
   MetaNetX MNXR84310

Genes: Haemophilus_influenzae_PittEE__.RAST.CDS.1758, Haemophilus_influenzae_PittEE__.RAST.CDS.1262

Subsystem: Sulfur metabolism